Propanoate Metabolism (SMP0448492)

Organism: Campylobacter jejuni subsp. jejuni ICDCCJ07004
Category: Metabolite Pathway / Metabolic
Propagated by homology from SMP0000957

Description:
Starting from L-threonine, this compound is deaminated through a threonine deaminase resulting in a hydrogen ion, a water molecule and a (2z)-2-aminobut-2-enoate. The latter compound then isomerizes to a 2-iminobutanoate, This compound then reacts spontaneously with hydrogen ion and a water molecule resulting in a ammonium and a 2-Ketobutyric acid. The latter compound interacts with CoA through a pyruvate formate-lyase / 2-ketobutyrate formate-lyase resulting in a formic acid and a propionyl-CoA. Propionyl-CoA can then be processed either into a 2-methylcitric acid or into a propanoyl phosphate. Propionyl-CoA interacts with oxalacetic acid and a water molecule through a 2-methylcitrate synthase resulting in a hydrogen ion, a CoA and a 2-Methylcitric acid.The latter compound is dehydrated through a 2-methylcitrate dehydratase resulting in a water molecule and cis-2-methylaconitate. The latter compound is then dehydrated by a bifunctional aconitate hydratase 2 and 2-methylisocitrate dehydratase resulting in a water molecule and methylisocitric acid. The latter compound is then processed by 2-methylisocitrate lyase resulting in a release of succinic acid and pyruvic acid. Succinic acid can then interact with a propionyl-CoA through a propionyl-CoA:succinate CoA transferase resulting in a propionic acid and a succinyl CoA. Succinyl-CoA is then isomerized through a methylmalonyl-CoA mutase resulting in a methylmalonyl-CoA. This compound is then decarboxylated through a methylmalonyl-CoA decarboxylase resulting in a release of Carbon dioxide and Propionyl-CoA. Propionyl-CoA interacts with a phosphate through a phosphate acetyltransferase / phosphate propionyltransferase resulting in a CoA and a propanoyl phosphate. Propionyl-CoA can react with a phosphate through a phosphate acetyltransferase / phosphate propionyltransferase resulting in a CoA and a propanoyl phosphate. The latter compound is then dephosphorylated through a ADP driven acetate kinase/propionate kinase protein complex resulting in an ATP and Propionic acid. Propionic acid can be processed by a reaction with CoA through a ATP-driven propionyl-CoA synthetase resulting in a pyrophosphate, an AMP and a propionyl-CoA.